Metabolic pathways - Klebsiella sp. M5al (part 7 of 11)
KEGG pathway klm01100
Organism: Klebsiella sp. M5al (Prokaryotes > Bacteria > Enterobacteria > Klebsiella)
Derived from the reference map by orthology, which does not show that the pathway is active here.
Only part of this genome's gene assignments is listed here.

Further reactions
Uridine <=> alpha-D-Ribose 1-phosphate. Uridine + Orthophosphate <=> Uracil + alpha-D-Ribose 1-phosphate (R01876, EC 2.4.2.2, 2.4.2.3). Catalysed by uridine phosphorylase: BWI76_01010, BWI76_01295; purine/pyrimidine-nucleoside phosphorylase: BWI76_06200.
D-Ribulose 1-phosphate <=> Glycerone phosphate. D-Ribulose 1-phosphate <=> Glycerone phosphate + Glycolaldehyde (R12696, EC 4.1.2.17). Catalysed by L-fuculose-phosphate aldolase: BWI76_22915.
Xylitol <=> D-Xylulose. Xylitol + NAD+ <=> D-Xylulose + NADH + H+ (R01896, EC 1.1.1.14). Catalysed by L-iditol 2-dehydrogenase: BWI76_11545.
D-Xylulose <=> D-Xylulose 5-phosphate. ATP + D-Xylulose <=> ADP + D-Xylulose 5-phosphate (R01639, EC 2.7.1.17). Catalysed by xylulokinase: BWI76_19340, BWI76_27020.
Coproporphyrin III <=> Fe-coproporphyrin III. Fe-coproporphyrin III + 2 H+ <=> Coproporphyrin III + Fe2+ (R11329, EC 4.99.1.9). Catalysed by protoporphyrin/coproporphyrin ferrochelatase: BWI76_06845.
L-Leucine <=> 4-Methyl-2-oxopentanoate. L-Leucine + 2-Oxoglutarate <=> 4-Methyl-2-oxopentanoate + L-Glutamate (R01090, EC 2.6.1.42). Catalysed by branched-chain amino acid aminotransferase: BWI76_00970, BWI76_10365.
D-Fructose 6-phosphate <=> D-Mannose 6-phosphate. D-Mannose 6-phosphate <=> D-Fructose 6-phosphate (R00772, EC 5.3.1.8). Catalysed by mannose-6-phosphate isomerase: BWI76_16280.
Oxaloacetate <=> L-Aspartate. L-Aspartate + 2-Oxoglutarate <=> Oxaloacetate + L-Glutamate (R00355, EC 2.6.1.1). Catalysed by aspartate aminotransferase: BWI76_10245; aspartate aminotransferase: BWI76_09870.
Pyruvate <=> L-Alanine. L-Alanine + 2-Oxoglutarate <=> Pyruvate + L-Glutamate (R00258, EC 2.6.1.2). Catalysed by alanine-synthesizing transaminase: BWI76_20205.
N-Acetyl-L-citrulline <=> L-Citrulline. N-Acetyl-L-citrulline + H2O <=> Acetate + L-Citrulline (R09107, EC 3.5.1.16). Catalysed by acetylornithine deacetylase: BWI76_00840, BWI76_12865.
Indoleglycerol phosphate <=> Indole. Indoleglycerol phosphate <=> Indole + D-Glyceraldehyde 3-phosphate (R02340, EC 4.2.1.20). Catalysed by tryptophan synthase alpha chain: BWI76_11840; tryptophan synthase beta chain: BWI76_11845.
Nitrogen <=> Ammonia. 16 ATP + Nitrogen + 8 Reduced ferredoxin + 8 H+ + 16 H2O <=> 16 Orthophosphate + 16 ADP + 8 Oxidized ferredoxin + 2 Ammonia + Hydrogen (R05185, EC 1.18.6.1). Catalysed by nitrogenase molybdenum-iron protein alpha chain: BWI76_18815; nitrogenase molybdenum-iron protein beta chain: BWI76_18820.
Acetate <=> Acetyl-CoA. ATP + Acetate + CoA <=> AMP + Diphosphate + Acetyl-CoA (R00235, EC 6.2.1.1). Catalysed by acetyl-CoA synthetase: BWI76_02095.
CO2 <=> Formate. CO2 + Hydrogen <=> Formate (R12754, EC 1.17.98.5). Catalysed by formate dehydrogenase (hydrogenase) / hydrogen-dependent carbon dioxide reductase: BWI76_02115, BWI76_16780, BWI76_17560.
5,10-Methylenetetrahydrofolate <=> 5-Methyltetrahydrofolate. 5-Methyltetrahydrofolate + NAD+ <=> 5,10-Methylenetetrahydrofolate + NADH + H+ (R07168, EC 1.5.1.54). Catalysed by methylenetetrahydrofolate reductase (NADH): BWI76_00805.
Thiamin monophosphate <=> Thiamine. Thiamin monophosphate + H2O <=> Thiamine + Orthophosphate (R02135, EC 3.1.3.1, 3.1.3.100). Catalysed by alkaline phosphatase: BWI76_06160; ribosome biogenesis GTPase / thiamine phosphate phosphatase: BWI76_02475.
L-Threonine <=> 2-Oxobutanoate. L-Threonine <=> 2-Oxobutanoate + Ammonia (R00996, EC 4.3.1.19). Catalysed by threonine dehydratase: BWI76_00980.
7,8-Dihydroneopterin 3'-triphosphate <=> 6-Pyruvoyltetrahydropterin. 7,8-Dihydroneopterin 3'-triphosphate <=> 6-Pyruvoyltetrahydropterin + Triphosphate (R04286, EC 4.2.3.12). Catalysed by 6-pyruvoyltetrahydropterin/6-carboxytetrahydropterin synthase: BWI76_22775.
N-Acetyl-D-mannosamine <=> N-Acetyl-D-mannosamine 6-phosphate. ATP + N-Acetyl-D-mannosamine <=> ADP + N-Acetyl-D-mannosamine 6-phosphate (R02705, EC 2.7.1.60). Catalysed by N-acylmannosamine kinase: BWI76_00080.
Ammonia <=> L-Glutamine. ATP + L-Glutamate + Ammonia <=> ADP + Orthophosphate + L-Glutamine (R00253, EC 6.3.1.2). Catalysed by glutamine synthetase: BWI76_00400.
(2R)-3-Sulfolactate <=> 3-Sulfopyruvate. (2R)-3-Sulfolactate + NAD+ <=> 3-Sulfopyruvate + NADH + H+ (R07136, EC 1.1.1.37). Catalysed by malate dehydrogenase: BWI76_25420.
L-Aspartate 4-semialdehyde <=> L-2,4-Diaminobutanoate. L-Glutamate + L-Aspartate 4-semialdehyde <=> 2-Oxoglutarate + L-2,4-Diaminobutanoate (R06977, EC 2.6.1.76). Catalysed by diaminobutyrate-2-oxoglutarate transaminase: BWI76_14020.
4-Maleylacetoacetate <=> 4-Fumarylacetoacetate (R03181, EC 5.2.1.2). Catalysed by maleylacetoacetate isomerase: BWI76_19575.
3-Oxopropanoate <=> Acetyl-CoA. 3-Oxopropanoate + CoA + NAD+ <=> Acetyl-CoA + CO2 + NADH + H+ (R00705, EC 1.2.1.18, 1.2.1.27). Catalysed by malonate-semialdehyde dehydrogenase (acetylating) / methylmalonate-semialdehyde dehydrogenase: BWI76_02840, BWI76_03070.
3-Oxopropanoate <=> Acetyl-CoA. 3-Oxopropanoate + CoA + NADP+ <=> Acetyl-CoA + CO2 + NADPH + H+ (R00706, EC 1.2.1.18). Catalysed by malonate-semialdehyde dehydrogenase (acetylating) / methylmalonate-semialdehyde dehydrogenase: BWI76_02840, BWI76_03070.
O-Phospho-L-homoserine <=> L-Threonine. O-Phospho-L-homoserine + H2O <=> L-Threonine + Orthophosphate (R01466, EC 4.2.3.1). Catalysed by threonine synthase: BWI76_04255.
Reduced FMN <=> FMN. Reduced FMN + NAD+ <=> FMN + NADH + H+ (R05705, EC 1.5.1.36, 1.5.1.41). Catalysed by flavin reductase (NADH): BWI76_03825; NAD(P)H-flavin reductase: BWI76_01350.
1-Dephospho-KDO2-lipid A <=> 1-PEtN-KDO2-lipid A. Phosphatidylethanolamine + 1-Dephospho-KDO2-lipid A <=> Diacylglycerol + 1-PEtN-KDO2-lipid A (R12202, EC 2.7.8.43). Catalysed by lipid A ethanolaminephosphotransferase: BWI76_08800.
L-Serine <=> Pyruvate. L-Serine <=> Pyruvate + Ammonia (R00220, EC 4.3.1.17, 4.3.1.19). Catalysed by L-serine dehydratase: BWI76_14470, BWI76_17875, BWI76_22880; threonine dehydratase: BWI76_00980.
8-Amino-7-(carboxyamino)nonanoate <=> Dethiobiotin. 8-Amino-7-(carboxyamino)nonanoate + ATP <=> Dethiobiotin + ADP + Orthophosphate (R12934, EC 6.3.3.3). Catalysed by dethiobiotin synthetase: BWI76_08775, BWI76_15950.
Decaprenol phosphate + UDP-N-acetyl-D-glucosamine <=> GlcNAc-pyrophosphoryldecaprenol. UDP-N-acetyl-D-glucosamine + Decaprenol phosphate <=> UMP + GlcNAc-pyrophosphoryldecaprenol (R12075, EC 2.7.8.35). Catalysed by UDP-GlcNAc:undecaprenyl-phosphate/decaprenyl-phosphate GlcNAc-1-phosphate transferase: BWI76_01080.
1D-myo-Inositol 3-phosphate <=> myo-Inositol. 1D-myo-Inositol 3-phosphate + H2O <=> myo-Inositol + Orthophosphate (R01187, EC 3.1.3.25). Catalysed by myo-inositol-1(or 4)-monophosphatase: BWI76_07840, BWI76_21175.
Glycerone <=> Glycerone phosphate. ATP + Glycerone <=> ADP + Glycerone phosphate (R01011, EC 2.7.1.29). Catalysed by glycerone kinase: BWI76_24610.
6-Phospho-D-gluconate <=> 2-Dehydro-3-deoxy-6-phospho-D-gluconate. 6-Phospho-D-gluconate <=> 2-Dehydro-3-deoxy-6-phospho-D-gluconate + H2O (R02036, EC 4.2.1.12). Catalysed by phosphogluconate dehydratase: BWI76_18100.
(S)-Malate <=> Pyruvate + CO2. (S)-Malate + NADP+ <=> Pyruvate + CO2 + NADPH + H+ (R00216, EC 1.1.1.40). Catalysed by malate dehydrogenase (oxaloacetate-decarboxylating)(NADP+): BWI76_20830.
D-Galactose <=> alpha-D-Galactose (R10619, EC 5.1.3.3). Catalysed by aldose 1-epimerase: galM (BWI76_08610).
sn-Glycerol 3-phosphate <=> 1-Acyl-sn-glycerol 3-phosphate. sn-Glycerol 3-phosphate + Acyl-CoA <=> 1-Acyl-sn-glycerol 3-phosphate + CoA (R00851, EC 2.3.1.15). Catalysed by glycerol-3-phosphate O-acyltransferase: BWI76_01865.
1-Acyl-sn-glycerol 3-phosphate <=> Phosphatidate. Phosphatidate + CoA <=> 1-Acyl-sn-glycerol 3-phosphate + Acyl-CoA (R02241, EC 2.3.1.51). Catalysed by 1-acyl-sn-glycerol-3-phosphate acyltransferase: BWI76_24320.
(S)-1-Pyrroline-5-carboxylate <=> L-Proline. L-Proline + NAD+ <=> (S)-1-Pyrroline-5-carboxylate + NADH + H+ (R01248, EC 1.5.1.2). Catalysed by pyrroline-5-carboxylate reductase: BWI76_05700, BWI76_06170, BWI76_14970.
1,6-Anhydro-N-acetyl-beta-muramate <=> N-Acetylmuramic acid 6-phosphate. ATP + 1,6-Anhydro-N-acetyl-beta-muramate + H2O <=> ADP + N-Acetylmuramic acid 6-phosphate (R12755, EC 2.7.1.170). Catalysed by anhydro-N-acetylmuramic acid kinase: BWI76_16420.
Prephenate <=> L-Arogenate. Oxaloacetate + L-Arogenate <=> L-Aspartate + Prephenate (R01731, EC 2.6.1.57). Catalysed by aromatic-amino-acid transaminase: BWI76_01925.
L-Ornithine <=> D-Ornithine (R00672, EC 5.1.1.10). Catalysed by amino-acid racemase: BWI76_23370.
L-Arogenate <=> L-Phenylalanine. L-Arogenate <=> L-Phenylalanine + H2O + CO2 (R00691, EC 4.2.1.51, 4.2.1.91). Catalysed by cyclohexadienyl dehydratase: BWI76_21950; chorismate mutase / prephenate dehydratase: BWI76_21465.
N-Acetyl-D-glucosamine <=> N-Acetyl-D-glucosamine 6-phosphate. ATP + N-Acetyl-D-glucosamine <=> ADP + N-Acetyl-D-glucosamine 6-phosphate (R01201, EC 2.7.1.59). Catalysed by N-acetylglucosamine kinase: BWI76_11225.
L-Ornithine <=> Putrescine. L-Ornithine <=> Putrescine + CO2 (R00670, EC 4.1.1.17). Catalysed by ornithine decarboxylase: BWI76_24175.
Nitrate <=> Nitrite. Nitrate + Hydroquinone <=> Nitrite + Quinone + H2O (R09497, EC 1.7.5.1). Catalysed by nitrate reductase / nitrite oxidoreductase, alpha subunit: BWI76_13665, BWI76_17335; nitrate reductase / nitrite oxidoreductase, beta subunit: BWI76_13660, BWI76_17330; nitrate reductase gamma subunit: BWI76_13650, BWI76_17320.
UDP-glucuronate <=> UDP-D-galacturonate (R01385, EC 5.1.3.6). Catalysed by UDP-glucuronate 4-epimerase: BWI76_18995.
UDP-alpha-D-galactose <=> UDP-alpha-D-galactofuranose (R00505, EC 5.4.99.9). Catalysed by UDP-galactopyranose mutase: BWI76_18975.
Hexadecanoic acid <=> Palmitoyl-CoA. ATP + Hexadecanoic acid + CoA <=> AMP + Palmitoyl-CoA + Diphosphate (R01280, EC 6.2.1.3). Catalysed by long-chain-fatty-acid---CoA ligase: BWI76_17800.
Ubiquinone + NADH + H+ => Ubiquinol + NAD+. Ubiquinone + NADH + H+ + 4 H+ <=> Ubiquinol + NAD+ + 4 H+ (R11945, EC 7.1.1.2). Catalysed by NADH-quinone oxidoreductase subunit A: BWI76_20190; NADH-quinone oxidoreductase subunit B: BWI76_20185; NADH-quinone oxidoreductase subunit E: BWI76_20175; NADH-quinone oxidoreductase subunit F: BWI76_20170; NADH-quinone oxidoreductase subunit G: BWI76_20165; NADH-quinone oxidoreductase subunit H: BWI76_20160; NADH-quinone oxidoreductase subunit I: BWI76_20155; NADH-quinone oxidoreductase subunit J: BWI76_20150; NADH-quinone oxidoreductase subunit K: BWI76_20145; NADH-quinone oxidoreductase subunit L: BWI76_20140; NADH-quinone oxidoreductase subunit M: BWI76_20135; NADH-quinone oxidoreductase subunit N: BWI76_20130; NADH-quinone oxidoreductase subunit C/D: BWI76_20180.
D-Ribose 5-phosphate <=> 5-Phospho-alpha-D-ribose 1-diphosphate. ATP + D-Ribose 5-phosphate <=> AMP + 5-Phospho-alpha-D-ribose 1-diphosphate (R01049, EC 2.7.6.1). Catalysed by ribose-phosphate pyrophosphokinase: BWI76_17460, BWI76_25955.
2-Oxoadipate <=> Glutaryl-CoA. 2-Oxoadipate + CoA + NAD+ <=> Glutaryl-CoA + CO2 + NADH + H+ (R01933, EC 1.2.1.-). Catalysed by dihydrolipoyl dehydrogenase: BWI76_04890, BWI76_14145; 2-oxoglutarate dehydrogenase E2 component (dihydrolipoamide succinyltransferase): BWI76_08420.
3-Dehydroshikimate <=> 3,4-Dihydroxybenzoate. 3-Dehydroshikimate <=> 3,4-Dihydroxybenzoate + H2O (R01627, EC 4.2.1.118). Catalysed by 3-dehydroshikimate dehydratase: BWI76_16945.
Malonyl-[acyl-carrier protein] + Hexadecanoyl-[acp] <=> 3-Oxostearoyl-[acp]. Hexadecanoyl-[acp] + Malonyl-[acyl-carrier protein] <=> 3-Oxostearoyl-[acp] + Acyl-carrier protein + CO2 (R07762, EC 2.3.1.179, 2.3.1.41). Catalysed by 3-oxoacyl-[acyl-carrier-protein] synthase I: BWI76_20405; 3-oxoacyl-[acyl-carrier-protein] synthase II: BWI76_05755, BWI76_11100, BWI76_22520.
3-Oxostearoyl-[acp] <=> (3R)-3-Hydroxyoctadecanoyl-[acyl-carrier protein]. 3-Oxostearoyl-[acp] + NADPH + H+ <=> (3R)-3-Hydroxyoctadecanoyl-[acyl-carrier protein] + NADP+ (R07763, EC 1.1.1.100). Catalysed by 3-oxoacyl-[acyl-carrier protein] reductase: BWI76_10295, fabG, BWI76_14895, BWI76_22505, BWI76_23705.
(3R)-3-Hydroxyoctadecanoyl-[acyl-carrier protein] <=> (2E)-Octadecenoyl-[acp]. (3R)-3-Hydroxyoctadecanoyl-[acyl-carrier protein] <=> (2E)-Octadecenoyl-[acp] + H2O (R07764, EC 2.3.1.-, 4.2.1.-). Catalysed by 3-hydroxyacyl-[acyl-carrier-protein] dehydratase: BWI76_05270.
(2E)-Octadecenoyl-[acp] <=> Octadecanoyl-[acyl-carrier protein]. (2E)-Octadecenoyl-[acp] + NADH + H+ <=> Octadecanoyl-[acyl-carrier protein] + NAD+ (R07765, EC 1.3.1.9). Catalysed by enoyl-[acyl-carrier protein] reductase I: BWI76_12000.
Octanoic acid <=> [Lipoyl-carrier protein E2]-N6-octanoyl-L-lysine. ATP + Octanoic acid + Lipoyl-carrier protein E2 <=> [Lipoyl-carrier protein E2]-N6-octanoyl-L-lysine + AMP + Diphosphate (R12429, EC 6.3.1.20). Catalysed by lipoate---protein ligase: lplA (BWI76_04150).
Retinol <=> Retinal. Retinol + NAD+ <=> Retinal + NADH + H+ (R02124, EC 1.1.1.1). Catalysed by alcohol dehydrogenase: BWI76_00645; S-(hydroxymethyl)glutathione dehydrogenase / alcohol dehydrogenase: BWI76_13260; alcohol dehydrogenase, propanol-preferring: BWI76_13800.
CoA <=> Acyl-carrier protein. CoA + Apo-[acyl-carrier protein] <=> Adenosine 3',5'-bisphosphate + Acyl-carrier protein (R01625, EC 2.7.8.7). Catalysed by holo-[acyl-carrier protein] synthase: acpS (BWI76_21300); enterobactin synthetase component D / holo-[acyl-carrier protein] synthase: BWI76_07690.
Acyl-carrier protein <=> Pantetheine 4'-phosphate. Acyl-carrier protein + H2O <=> Pantetheine 4'-phosphate + Apo-[acyl-carrier protein] (R01623, EC 3.1.4.14). Catalysed by acyl carrier protein phosphodiesterase: BWI76_06290.
Pantetheine 4'-phosphate <=> Dephospho-CoA. Dephospho-CoA + H2O <=> Pantetheine 4'-phosphate + AMP (R03036, EC 3.6.1.9). Catalysed by nucleoside triphosphate diphosphatase: BWI76_22800.
Acetoacetyl-CoA <=> (S)-3-Hydroxybutanoyl-CoA. (S)-3-Hydroxybutanoyl-CoA + NADP+ <=> Acetoacetyl-CoA + NADPH + H+ (R01976, EC 1.1.1.157). Catalysed by 3-hydroxybutyryl-CoA dehydrogenase: BWI76_13125.
(S)-3-Hydroxybutanoyl-CoA <=> (R)-3-Hydroxybutanoyl-CoA (R03276, EC 5.1.2.3). Catalysed by 3-hydroxyacyl-CoA dehydrogenase / enoyl-CoA hydratase / 3-hydroxybutyryl-CoA epimerase: BWI76_20455; 3-hydroxyacyl-CoA dehydrogenase / enoyl-CoA hydratase / 3-hydroxybutyryl-CoA epimerase / enoyl-CoA isomerase: BWI76_01365.
3-Oxopropanoate <=> beta-Alanine. beta-Alanine + 2-Oxoglutarate <=> 3-Oxopropanoate + L-Glutamate (R00908, EC 2.6.1.19, 2.6.1.55). Catalysed by 4-aminobutyrate aminotransferase: BWI76_26375; taurine---2-oxoglutarate transaminase: BWI76_07600.
Propanoyl-CoA <=> Propanoyl phosphate. Propanoyl-CoA + Orthophosphate <=> Propanoyl phosphate + CoA (R00921, EC 2.3.1.222, 2.3.1.8). Catalysed by phosphate acetyltransferase: BWI76_20240; phosphate propanoyltransferase: BWI76_23150; putative phosphotransacetylase: BWI76_03560.
Propanoyl-CoA <=> 2-Methylacetoacetyl-CoA. Propanoyl-CoA + Acetyl-CoA <=> CoA + 2-Methylacetoacetyl-CoA (R00927, EC 2.3.1.16). Catalysed by acetyl-CoA acyltransferase: BWI76_01360, BWI76_20460.
Propanoyl-CoA <=> Succinyl-CoA. Propanoyl-CoA + Succinate <=> Succinyl-CoA + Propanoate (R11773, EC 2.8.3.27). Catalysed by propionyl-CoA:succinyl-CoA transferase: BWI76_23950.
2,5-Dichloro-4-oxohex-2-enedioate <=> 2,5-Dichloro-carboxymethylenebut-2-en-4-olide. 2,5-Dichloro-carboxymethylenebut-2-en-4-olide + H2O <=> 2,5-Dichloro-4-oxohex-2-enedioate (R06835, EC 3.1.1.45). Catalysed by carboxymethylenebutenolidase: BWI76_01290, BWI76_24265.
Fumarate <=> L-Aspartate. L-Aspartate <=> Fumarate + Ammonia (R00490, EC 4.3.1.1). Catalysed by aspartate ammonia-lyase: BWI76_02330.
L-Glutamate <=> L-Glutamine. L-Glutamine + H2O <=> L-Glutamate + Ammonia (R00256, EC 3.5.1.2, 6.3.5.5). Catalysed by glutaminase: BWI76_08455, BWI76_15200; carbamoyl-phosphate synthase large subunit: carB; carbamoyl-phosphate synthase small subunit: BWI76_04465.
2-Oxoglutaramate <=> 2-Oxoglutarate. 2-Oxoglutaramate + H2O <=> 2-Oxoglutarate + Ammonia (R00269, EC 3.5.1.3). Catalysed by omega-amidase: BWI76_05465.
L-Glutamate <=> D-Glutamate (R00260, EC 5.1.1.3). Catalysed by glutamate racemase: BWI76_00895.
2-Oxoglutarate <=> L-Glutamate. 2 L-Glutamate + NADP+ <=> L-Glutamine + 2-Oxoglutarate + NADPH + H+ (R00114, EC 1.4.1.13). Catalysed by glutamate synthase (NADPH) large chain: BWI76_25315; glutamate synthase (NADPH) small chain: BWI76_25320.
L-Glutamate <=> (S)-1-Pyrroline-5-carboxylate. (S)-1-Pyrroline-5-carboxylate + NAD+ + 2 H2O <=> L-Glutamate + NADH + H+ (R00707, EC 1.2.1.88). Catalysed by RHH-type transcriptional regulator, proline utilization regulon repressor / proline dehydrogenase / delta 1-pyrroline-5-carboxylate dehydrogenase: putA.
2-Oxoglutarate <=> L-Glutamate. L-Glutamate + NAD+ + H2O <=> 2-Oxoglutarate + Ammonia + NADH + H+ (R00243, EC 1.4.1.3). Catalysed by glutamate dehydrogenase (NAD(P)+): BWI76_13195.
Glyoxylate <=> 2-Hydroxy-3-oxopropanoate. 2 Glyoxylate <=> 2-Hydroxy-3-oxopropanoate + CO2 (R00013, EC 4.1.1.47). Catalysed by tartronate-semialdehyde synthase: BWI76_06990.
2-Hydroxy-3-oxopropanoate <=> 2-Dehydro-3-deoxy-D-glucarate. 2-Hydroxy-3-oxopropanoate + Pyruvate <=> 2-Dehydro-3-deoxy-D-glucarate (R03277, EC 4.1.2.20). Catalysed by 2-dehydro-3-deoxyglucarate aldolase: BWI76_24830.
Glyoxylate <=> Glycolate. Glycolate + NADP+ <=> Glyoxylate + NADPH + H+ (R00465, EC 1.1.1.79). Catalysed by glyoxylate/hydroxypyruvate/2-ketogluconate reductase: BWI76_26960; glyoxylate/hydroxypyruvate reductase: BWI76_10890, BWI76_21910.
(4R)-4-Hydroxy-2-oxoglutarate <=> L-erythro-4-Hydroxyglutamate. L-erythro-4-Hydroxyglutamate + 2-Oxoglutarate <=> (4R)-4-Hydroxy-2-oxoglutarate + L-Glutamate (R05052, EC 2.6.1.1). Catalysed by aspartate aminotransferase: BWI76_10245; aspartate aminotransferase: BWI76_09870.
L-erythro-4-Hydroxyglutamate <=> L-1-Pyrroline-3-hydroxy-5-carboxylate. L-1-Pyrroline-3-hydroxy-5-carboxylate + NAD+ + 2 H2O <=> L-erythro-4-Hydroxyglutamate + NADH + H+ (R04444, EC 1.2.1.88). Catalysed by RHH-type transcriptional regulator, proline utilization regulon repressor / proline dehydrogenase / delta 1-pyrroline-5-carboxylate dehydrogenase: putA.
L-erythro-4-Hydroxyglutamate <=> L-1-Pyrroline-3-hydroxy-5-carboxylate. L-1-Pyrroline-3-hydroxy-5-carboxylate + NADP+ + 2 H2O <=> L-erythro-4-Hydroxyglutamate + NADPH + H+ (R04445, EC 1.2.1.88). Catalysed by RHH-type transcriptional regulator, proline utilization regulon repressor / proline dehydrogenase / delta 1-pyrroline-5-carboxylate dehydrogenase: putA.
L-erythro-4-Hydroxyglutamate <=> L-4-Hydroxyglutamate semialdehyde. L-erythro-4-Hydroxyglutamate + NADH + H+ <=> L-4-Hydroxyglutamate semialdehyde + NAD+ + H2O (R05051, EC 1.2.1.88). Catalysed by RHH-type transcriptional regulator, proline utilization regulon repressor / proline dehydrogenase / delta 1-pyrroline-5-carboxylate dehydrogenase: putA.
Glycolaldehyde <=> Glycolate. Glycolaldehyde + NAD+ + H2O <=> Glycolate + NADH + H+ (R01333, EC 1.2.1.21). Catalysed by lactaldehyde dehydrogenase / glycolaldehyde dehydrogenase: BWI76_13210.
Pyridoxine <=> Pyridoxine phosphate. ATP + Pyridoxine <=> ADP + Pyridoxine phosphate (R01909, EC 2.7.1.35). Catalysed by pyridoxine kinase: BWI76_16400, pdxK (BWI76_20665).
Hydroxypyruvate <=> 2-Hydroxy-3-oxopropanoate (R01394, EC 5.3.1.22). Catalysed by hydroxypyruvate isomerase: BWI76_06995, BWI76_10215.
Glycine <=> L-2-Amino-3-oxobutanoic acid. Acetyl-CoA + Glycine <=> CoA + L-2-Amino-3-oxobutanoic acid (R00371, EC 2.3.1.29). Catalysed by glycine C-acetyltransferase: BWI76_27255.
Glycine <=> L-Threonine. L-Threonine <=> Glycine + Acetaldehyde (R00751, EC 4.1.2.48). Catalysed by threonine aldolase: BWI76_09550.
L-Threonine <=> L-2-Amino-3-oxobutanoic acid. L-Threonine + NAD+ <=> L-2-Amino-3-oxobutanoic acid + NADH + H+ (R01465, EC 1.1.1.103). Catalysed by threonine 3-dehydrogenase: BWI76_27250.
Ammonia <=> Hydroxylamine. Ammonia + NAD+ + H2O <=> Hydroxylamine + NADH + H+ (R00143, EC 1.7.99.1). Catalysed by hydroxylamine reductase: BWI76_09570.
Ammonia <=> Carbamoyl phosphate. ATP + Ammonia + HCO3- <=> ADP + Carbamoyl phosphate + H2O (R00150, EC 2.7.2.2). Catalysed by carbamate kinase: BWI76_07060, BWI76_17520.
Carbamoyl phosphate + Oxamate <=> Oxalureate. Carbamoyl phosphate + Oxamate <=> Orthophosphate + Oxalureate (R02937, EC 2.1.3.5). Catalysed by oxamate carbamoyltransferase: BWI76_10550.
Acetate <=> Acetyl adenylate. ATP + Acetate <=> Diphosphate + Acetyl adenylate (R00316, EC 6.2.1.1). Catalysed by acetyl-CoA synthetase: BWI76_02095.
Acetyl adenylate <=> Acetyl-CoA. Acetyl adenylate + CoA <=> AMP + Acetyl-CoA (R00236, EC 6.2.1.1). Catalysed by acetyl-CoA synthetase: BWI76_02095.
Acetaldehyde <=> Acetate. Acetaldehyde + NADP+ + H2O <=> Acetate + NADPH + H+ (R00711, EC 1.2.1.-). Catalysed by aldehyde dehydrogenase: BWI76_21985.
Methylphosphonate <=> alpha-D-Ribose 1-methylphosphonate 5-triphosphate. ATP + Methylphosphonate <=> alpha-D-Ribose 1-methylphosphonate 5-triphosphate + Adenine (R10185, EC 2.7.8.37). Catalysed by alpha-D-ribose 1-methylphosphonate 5-triphosphate synthase subunit PhnL: BWI76_02200; alpha-D-ribose 1-methylphosphonate 5-triphosphate synthase subunit PhnI: BWI76_02215; alpha-D-ribose 1-methylphosphonate 5-triphosphate synthase subunit PhnH: BWI76_02220; alpha-D-ribose 1-methylphosphonate 5-triphosphate synthase subunit PhnG: BWI76_02225.
alpha-D-Ribose 1-methylphosphonate 5-triphosphate <=> alpha-D-Ribose 1-methylphosphonate 5-phosphate. alpha-D-Ribose 1-methylphosphonate 5-triphosphate + H2O <=> alpha-D-Ribose 1-methylphosphonate 5-phosphate + Diphosphate (R10186, EC 3.6.1.63). Catalysed by alpha-D-ribose 1-methylphosphonate 5-triphosphate diphosphatase: BWI76_02195.
alpha-D-Ribose 1-methylphosphonate 5-phosphate <=> alpha-D-Ribose 1,2-cyclic phosphate 5-phosphate. alpha-D-Ribose 1-methylphosphonate 5-phosphate + S-Adenosyl-L-methionine + Reduced acceptor <=> alpha-D-Ribose 1,2-cyclic phosphate 5-phosphate + Methane + L-Methionine + 5'-Deoxyadenosine + Acceptor (R10204, EC 4.7.1.1). Catalysed by alpha-D-ribose 1-methylphosphonate 5-phosphate C-P lyase: BWI76_02210.
alpha-D-Ribose 1,2-cyclic phosphate 5-phosphate <=> D-Ribose 1,5-bisphosphate. alpha-D-Ribose 1,2-cyclic phosphate 5-phosphate + H2O <=> D-Ribose 1,5-bisphosphate (R10205, EC 3.1.4.55). Catalysed by phosphoribosyl 1,2-cyclic phosphate phosphodiesterase: BWI76_02185, BWI76_07125.
D-Ribose 1,5-bisphosphate <=> 5-Phospho-alpha-D-ribose 1-diphosphate. D-Ribose 1,5-bisphosphate + ATP <=> 5-Phospho-alpha-D-ribose 1-diphosphate + ADP (R06836, EC 2.7.4.23). Catalysed by ribose 1,5-bisphosphokinase: BWI76_02190.
(S)-Lactate <=> Lactoyl-CoA. Lactoyl-CoA + Propanoate <=> (S)-Lactate + Propanoyl-CoA (R01449, EC 2.8.3.1). Catalysed by propionate CoA-transferase: BWI76_23700.
Methylglyoxal <=> Pyruvate. Methylglyoxal + NAD+ + H2O <=> Pyruvate + NADH + H+ (R00203, EC 1.2.1.22). Catalysed by lactaldehyde dehydrogenase / glycolaldehyde dehydrogenase: BWI76_13210.
Acetyl phosphate <=> Acetate. Acetyl phosphate + H2O <=> Acetate + Orthophosphate (R00317, EC 3.6.1.7). Catalysed by acylphosphatase: BWI76_10060.
Pyruvate <=> Acetyl-CoA. Acetyl-CoA + Formate <=> CoA + Pyruvate (R00212, EC 2.3.1.54). Catalysed by formate C-acetyltransferase: BWI76_09735.
Pyruvate <=> (S)-Lactate. (S)-Lactate + NAD+ <=> Pyruvate + NADH + H+ (R00703, EC 1.1.1.27). Catalysed by L-lactate dehydrogenase: BWI76_15220.
Pyruvate <=> (R)-Lactate. (R)-Lactate + NAD+ <=> Pyruvate + NADH + H+ (R00704, EC 1.1.1.28). Catalysed by D-lactate dehydrogenase (quinone): BWI76_19515; D-lactate dehydrogenase: BWI76_12790.
Pyruvate <=> L-Cysteine. L-Cysteine + H2O <=> Hydrogen sulfide + Pyruvate + Ammonia (R00782, EC 4.4.1.1, 4.4.1.13). Catalysed by cystathionine gamma-lyase: BWI76_16730, BWI76_24210; cysteine-S-conjugate beta-lyase: BWI76_24285; cysteine-S-conjugate beta-lyase: BWI76_16300.
L-Cystine <=> Thiocysteine. L-Cystine + H2O <=> Pyruvate + Ammonia + Thiocysteine (R02408, EC 4.4.1.1, 4.4.1.13). Catalysed by cystathionine gamma-lyase: BWI76_16730, BWI76_24210; cysteine-S-conjugate beta-lyase: BWI76_24285; cysteine-S-conjugate beta-lyase: BWI76_16300.
L-Cysteate <=> 3-Sulfopyruvate. L-Cysteate + 2-Oxoglutarate <=> 3-Sulfopyruvate + L-Glutamate (R02433, EC 2.6.1.1). Catalysed by aspartate aminotransferase: BWI76_10245; aspartate aminotransferase: BWI76_09870.
D-Alanine <=> D-Alanyl-D-alanine. ATP + 2 D-Alanine <=> ADP + Orthophosphate + D-Alanyl-D-alanine (R01150, EC 6.3.2.4). Catalysed by D-alanine-D-alanine ligase: ddl (BWI76_04770), BWI76_06125.
Pyruvate <=> Mercaptopyruvate. Mercaptopyruvate + Thioredoxin <=> Hydrogen sulfide + Pyruvate + Thioredoxin disulfide (R03105, EC 2.8.1.2). Catalysed by thiosulfate/3-mercaptopyruvate sulfurtransferase: BWI76_21115.
L-Cysteine <=> D-Cysteine (R00903, EC 5.1.1.10). Catalysed by amino-acid racemase: BWI76_23370.
D-Cysteine <=> Pyruvate. D-Cysteine + H2O <=> Hydrogen sulfide + Ammonia + Pyruvate (R01874, EC 4.4.1.15). Catalysed by D-cysteine desulfhydrase: BWI76_18360.
Pyruvate <=> Acetate. Pyruvate + Ubiquinone + H2O <=> Acetate + Ubiquinol + CO2 (R03145, EC 1.2.5.1). Catalysed by pyruvate dehydrogenase (quinone): BWI76_09555.
3-Sulfinylpyruvate <=> 3-Sulfino-L-alanine. 3-Sulfino-L-alanine + 2-Oxoglutarate <=> 3-Sulfinylpyruvate + L-Glutamate (R02619, EC 2.6.1.1). Catalysed by aspartate aminotransferase: BWI76_10245; aspartate aminotransferase: BWI76_09870.
L-Cysteine + [Enzyme]-cysteine <=> [Enzyme]-S-sulfanylcysteine. [Enzyme]-cysteine + L-Cysteine <=> [Enzyme]-S-sulfanylcysteine + L-Alanine (R07460, EC 2.8.1.7). Catalysed by cysteine desulfurase: BWI76_18855, BWI76_21160.
Taurine <=> Sulfoacetaldehyde. Taurine + 2-Oxoglutarate <=> Sulfoacetaldehyde + L-Glutamate (R01684, EC 2.6.1.55). Catalysed by taurine---2-oxoglutarate transaminase: BWI76_07600.
Sulfoacetaldehyde <=> 2-Hydroxyethanesulfonate. Sulfoacetaldehyde + NADPH + H+ <=> 2-Hydroxyethanesulfonate + NADP+ (R02600, EC 1.1.1.313). Catalysed by sulfoacetaldehyde reductase: BWI76_07595.
Pyruvate <=> (R)-Lactate. (R)-Lactate + Quinone <=> Pyruvate + Hydroquinone (R11591, EC 1.1.5.12). Catalysed by D-lactate dehydrogenase (quinone): BWI76_19515.
Mercaptopyruvate <=> L-Cysteine. L-Cysteine + 2-Oxoglutarate <=> Mercaptopyruvate + Glutamate (R00896, EC 2.6.1.1). Catalysed by aspartate aminotransferase: BWI76_10245; aspartate aminotransferase: BWI76_09870.
Phosphoenolpyruvate <=> Pyruvate. Nucleoside triphosphate + Pyruvate <=> NDP + Phosphoenolpyruvate (R02320, EC 2.7.1.40). Catalysed by pyruvate kinase: BWI76_16960, BWI76_18115.
Oxaloacetate <=> L-Aspartate. L-Aspartate + H2O + Oxygen <=> Oxaloacetate + Ammonia + Hydrogen peroxide (R00357, EC 1.4.3.16). Catalysed by L-aspartate oxidase: BWI76_21360.
Oxaloacetate <=> Pyruvate. Oxaloacetate + 2 Sodium cation <=> Pyruvate + CO2 + 2 Sodium cation (R12212, EC 7.2.4.2). Catalysed by oxaloacetate decarboxylase (Na+ extruding) subunit alpha: BWI76_04420, BWI76_25385; carboxybiotin decarboxylase: BWI76_04415, BWI76_24990, BWI76_25380.
L-Threonine <=> L-Threonine O-3-phosphate. L-Threonine + ATP <=> L-Threonine O-3-phosphate + ADP (R06531, EC 2.7.1.177). Catalysed by L-threonine kinase: BWI76_23205.
L-Threonine O-3-phosphate <=> D-1-Aminopropan-2-ol O-phosphate. L-Threonine O-3-phosphate <=> D-1-Aminopropan-2-ol O-phosphate + CO2 (R06530, EC 4.1.1.81). Catalysed by threonine-phosphate decarboxylase: BWI76_23210.
2-Oxoglutarate <=> Succinyl-CoA. 2-Oxoglutarate + CoA + NAD+ <=> Succinyl-CoA + CO2 + NADH + H+ (R08549, EC 1.2.1.105). Catalysed by 2-oxoglutarate dehydrogenase E1 component: BWI76_08415; dihydrolipoyl dehydrogenase: BWI76_04890, BWI76_14145; 2-oxoglutarate dehydrogenase E2 component (dihydrolipoamide succinyltransferase): BWI76_08420.
D-Glutamate <=> D-Glutamine. D-Glutamine + H2O <=> D-Glutamate + Ammonia (R01579, EC 3.5.1.2). Catalysed by glutaminase: BWI76_08455, BWI76_15200.
